# Carbon metabolism - Sphingobium sp. TKS
KEGG pathway spht01200
Organism: Sphingobium sp. TKS (Prokaryotes > Bacteria > Alphaproteobacteria > Sphingobium)
Projected from a reference pathway through KEGG orthologs, so not all of it need apply to this organism.
Class: Pathway map

Pentose phosphate pathway (Pentose phosphate cycle) (module M00004, complete in this genome):
1) beta-D-Glucose 6-phosphate => D-Glucono-1,5-lactone 6-phosphate. beta-D-Glucose 6-phosphate + NADP+ <=> D-Glucono-1,5-lactone 6-phosphate + NADPH + H+ (R02736, EC 1.1.1.363, 1.1.1.49). Catalysed by glucose-6-phosphate 1-dehydrogenase: K426_10050, K426_14195, K426_27955. Alternatively: beta-D-Glucose 6-phosphate + NAD+ <=> D-Glucono-1,5-lactone 6-phosphate + NADH + H+ (R10907, EC 1.1.1.363). Catalysed by glucose-6-phosphate 1-dehydrogenase: K426_10050, K426_14195, K426_27955.
2) D-Glucono-1,5-lactone 6-phosphate => 6-Phospho-D-gluconate. D-Glucono-1,5-lactone 6-phosphate + H2O <=> 6-Phospho-D-gluconate (R02035, EC 3.1.1.31). Catalysed by 6-phosphogluconolactonase: K426_14180, K426_27970.
3) 6-Phospho-D-gluconate => D-Ribulose 5-phosphate. 6-Phospho-D-gluconate + NADP+ <=> D-Ribulose 5-phosphate + CO2 + NADPH + H+ (R01528, EC 1.1.1.44). Catalysed by 6-phosphogluconate dehydrogenase: K426_10045, K426_27950. Alternatively: 6-Phospho-D-gluconate + NAD+ <=> D-Ribulose 5-phosphate + CO2 + NADH + H+ (R10221, EC 1.1.1.343). Catalysed by 6-phosphogluconate dehydrogenase: K426_10045, K426_27950.
4) D-Ribulose 5-phosphate <=> D-Xylulose 5-phosphate (R01529, EC 5.1.3.1). Catalysed by ribulose-phosphate 3-epimerase: K426_10060, K426_20585.
5) From the product of step 3: D-Ribulose 5-phosphate <=> D-Ribose 5-phosphate. D-Ribose 5-phosphate <=> D-Ribulose 5-phosphate (R01056, EC 5.3.1.6). Catalysed by ribose 5-phosphate isomerase A: K426_10030, K426_27935; ribose 5-phosphate isomerase B: K426_12345.
6) D-Ribose 5-phosphate + D-Xylulose 5-phosphate <=> Sedoheptulose 7-phosphate + D-Glyceraldehyde 3-phosphate. Sedoheptulose 7-phosphate + D-Glyceraldehyde 3-phosphate <=> D-Ribose 5-phosphate + D-Xylulose 5-phosphate (R01641, EC 2.2.1.1). Catalysed by transketolase: K426_07865, K426_10035, K426_27940.
7) Sedoheptulose 7-phosphate + D-Glyceraldehyde 3-phosphate <=> D-Erythrose 4-phosphate + D-Fructose 6-phosphate (R08575, EC 2.2.1.2). Catalysed by transaldolase: K426_15385; transaldolase / glucose-6-phosphate isomerase: K426_10040, K426_27945.
8) D-Erythrose 4-phosphate + D-Xylulose 5-phosphate <=> D-Fructose 6-phosphate + D-Glyceraldehyde 3-phosphate. D-Fructose 6-phosphate + D-Glyceraldehyde 3-phosphate <=> D-Erythrose 4-phosphate + D-Xylulose 5-phosphate (R01067, EC 2.2.1.1). Catalysed by transketolase: K426_07865, K426_10035, K426_27940.
9) D-Fructose 6-phosphate <=> alpha-D-Glucose 6-phosphate. alpha-D-Glucose 6-phosphate <=> D-Fructose 6-phosphate (R13199, EC 5.3.1.9). Catalysed by glucose-6-phosphate isomerase: pgi (K426_13265); transaldolase / glucose-6-phosphate isomerase: K426_10040, K426_27945.
10) alpha-D-Glucose 6-phosphate <=> beta-D-Glucose 6-phosphate (R02739, EC 5.3.1.9). Catalysed by glucose-6-phosphate isomerase: pgi; transaldolase / glucose-6-phosphate isomerase: K426_10040, K426_27945.

Glycolysis (Embden-Meyerhof pathway), glucose => pyruvate (module M00001, complete in this genome):
1) alpha-D-Glucose => alpha-D-Glucose 6-phosphate. ATP + alpha-D-Glucose <=> ADP + alpha-D-Glucose 6-phosphate (R01786, EC 2.7.1.2). Catalysed by glucokinase: K426_14205.
2) alpha-D-Glucose 6-phosphate <=> D-Fructose 6-phosphate. Reaction R13199 (pgi, K426_10040, K426_27945), as in step 9 of module M00004.
3) D-Fructose 6-phosphate => D-Fructose 1,6-bisphosphate. ATP + D-Fructose 6-phosphate <=> ADP + D-Fructose 1,6-bisphosphate (R00756, EC 2.7.1.11). Catalysed by 6-phosphofructokinase 2: K426_10180, K426_26905.
4) D-Fructose 1,6-bisphosphate <=> Glycerone phosphate + D-Glyceraldehyde 3-phosphate (R01068, EC 4.1.2.13). Catalysed by fructose-bisphosphate aldolase, class I: K426_07880; fructose-bisphosphate aldolase, class I: K426_10175.
5) Glycerone phosphate <=> D-Glyceraldehyde 3-phosphate. D-Glyceraldehyde 3-phosphate <=> Glycerone phosphate (R01015, EC 5.3.1.1). Catalysed by triosephosphate isomerase (TIM): K426_15755.
6) D-Glyceraldehyde 3-phosphate <=> 3-Phospho-D-glyceroyl phosphate. D-Glyceraldehyde 3-phosphate + Orthophosphate + NAD+ <=> 3-Phospho-D-glyceroyl phosphate + NADH + H+ (R01061, EC 1.2.1.12). Catalysed by glyceraldehyde 3-phosphate dehydrogenase (phosphorylating): K426_07870.
7) 3-Phospho-D-glyceroyl phosphate <=> 3-Phospho-D-glycerate. ATP + 3-Phospho-D-glycerate <=> ADP + 3-Phospho-D-glyceroyl phosphate (R01512, EC 2.7.2.3). Catalysed by phosphoglycerate kinase: pgk (K426_07875).
8) 3-Phospho-D-glycerate <=> 2-Phospho-D-glycerate. 2-Phospho-D-glycerate <=> 3-Phospho-D-glycerate (R01518, EC 5.4.2.11). Catalysed by 2,3-bisphosphoglycerate-dependent phosphoglycerate mutase: gpmA (K426_14435); 2,3-bisphosphoglycerate-dependent phosphoglycerate mutase: K426_02325, K426_29125.
9) 2-Phospho-D-glycerate <=> Phosphoenolpyruvate. 2-Phospho-D-glycerate <=> Phosphoenolpyruvate + H2O (R00658, EC 4.2.1.11). Catalysed by enolase 1/2/3: K426_11955, K426_21924.
10) Phosphoenolpyruvate => Pyruvate. ATP + Pyruvate <=> ADP + Phosphoenolpyruvate (R00200, EC 2.7.1.40). Catalysed by pyruvate kinase: K426_06460, K426_21909.

Citrate cycle (TCA cycle, Krebs cycle) (module M00009, complete in this genome):
1) Acetyl-CoA + Oxaloacetate <=> Citrate. Citrate + CoA <=> Acetyl-CoA + H2O + Oxaloacetate (R00351, EC 2.3.3.1). Catalysed by citrate synthase: K426_08130.
2) Citrate => Isocitrate. Citrate <=> cis-Aconitate + H2O (R01325, EC 4.2.1.3). Catalysed by aconitate hydratase A / 2-methylisocitrate dehydratase: K426_14545. Then: Isocitrate <=> cis-Aconitate + H2O (R01900, EC 4.2.1.3). Catalysed by aconitate hydratase A / 2-methylisocitrate dehydratase: K426_14545. Alternatively: Citrate <=> Isocitrate (R01324, EC 4.2.1.3). Catalysed by aconitate hydratase A / 2-methylisocitrate dehydratase: K426_14545.
3) Isocitrate => 2-Oxoglutarate. Isocitrate + NADP+ <=> Oxalosuccinate + NADPH + H+ (R01899, EC 1.1.1.42). Catalysed by isocitrate dehydrogenase: K426_14810. Then: Oxalosuccinate <=> 2-Oxoglutarate + CO2 (R00268, EC 1.1.1.42). Catalysed by isocitrate dehydrogenase: K426_14810. Alternatively: Isocitrate + NADP+ <=> 2-Oxoglutarate + CO2 + NADPH + H+ (R00267, EC 1.1.1.42). Catalysed by isocitrate dehydrogenase: K426_14810.
4) 2-Oxoglutarate + Enzyme N6-(lipoyl)lysine => [Dihydrolipoyllysine-residue succinyltransferase] S-succinyldihydrolipoyllysine. 2-Oxoglutarate + Thiamin diphosphate <=> 3-Carboxy-1-hydroxypropyl-ThPP + CO2 (R00621, EC 1.2.4.2). Catalysed by 2-oxoglutarate dehydrogenase E1 component: sucA (K426_14870). Then: 3-Carboxy-1-hydroxypropyl-ThPP + Enzyme N6-(lipoyl)lysine <=> [Dihydrolipoyllysine-residue succinyltransferase] S-succinyldihydrolipoyllysine + Thiamin diphosphate (R03316, EC 1.2.4.2). Catalysed by 2-oxoglutarate dehydrogenase E1 component: sucA. Alternatively: 2-Oxoglutarate + Enzyme N6-(lipoyl)lysine <=> [Dihydrolipoyllysine-residue succinyltransferase] S-succinyldihydrolipoyllysine + CO2 (R01700, EC 1.2.4.2). Catalysed by 2-oxoglutarate dehydrogenase E1 component: sucA.
5) [Dihydrolipoyllysine-residue succinyltransferase] S-succinyldihydrolipoyllysine => Succinyl-CoA + Enzyme N6-(dihydrolipoyl)lysine. Succinyl-CoA + Enzyme N6-(dihydrolipoyl)lysine <=> CoA + [Dihydrolipoyllysine-residue succinyltransferase] S-succinyldihydrolipoyllysine (R02570, EC 2.3.1.61). Catalysed by 2-oxoglutarate dehydrogenase E2 component (dihydrolipoamide succinyltransferase): K426_14865.
6) Enzyme N6-(dihydrolipoyl)lysine => Enzyme N6-(lipoyl)lysine. Enzyme N6-(dihydrolipoyl)lysine + NAD+ <=> Enzyme N6-(lipoyl)lysine + NADH + H+ (R07618, EC 1.8.1.4). Catalysed by dihydrolipoyl dehydrogenase: K426_14080, K426_14860.
7) Succinyl-CoA <=> Succinate. ATP + Succinate + CoA <=> ADP + Orthophosphate + Succinyl-CoA (R00405, EC 6.2.1.5). Catalysed by succinyl-CoA synthetase alpha subunit: K426_14875; succinyl-CoA synthetase beta subunit: sucC (K426_07310). Alternatively: Succinyl-CoA + Acetate <=> Acetyl-CoA + Succinate (R10343, EC 2.8.3.18). Catalysed by succinyl-CoA:acetate CoA-transferase: K426_02565, K426_09960.
8) Succinate <=> Fumarate. Quinone + Succinate <=> Hydroquinone + Fumarate (R02164, EC 1.3.5.1). Catalysed by succinate dehydrogenase flavoprotein subunit: sdhA (K426_06545); succinate dehydrogenase iron-sulfur subunit: sdhB (K426_14895); succinate dehydrogenase cytochrome b subunit: K426_06535; succinate dehydrogenase membrane anchor subunit: K426_06540.
9) Fumarate <=> (S)-Malate. (S)-Malate <=> Fumarate + H2O (R01082, EC 4.2.1.2). Catalysed by fumarate hydratase, class I: K426_18195; fumarate hydratase, class II: fumC (K426_08790).
10) (S)-Malate <=> Oxaloacetate. (S)-Malate + NAD+ <=> Oxaloacetate + NADH + H+ (R00342, EC 1.1.1.37). Catalysed by malate dehydrogenase: K426_14880.

Glyoxylate cycle (module M00012, complete in this genome):
1) Acetyl-CoA + Oxaloacetate <=> Citrate. Reaction R00351 (K426_08130), as in step 1 of module M00009.
2) Citrate => cis-Aconitate. Reaction R01325 (K426_14545), as in step 2 of module M00009.
3) cis-Aconitate => Isocitrate. Reaction R01900 (K426_14545), as in step 2 of module M00009.
4) Isocitrate => Glyoxylate. Isocitrate <=> Succinate + Glyoxylate (R00479, EC 4.1.3.1). Catalysed by isocitrate/methylisocitrate lyase: K426_06345.
5) Acetyl-CoA + Glyoxylate => (S)-Malate. (S)-Malate + CoA <=> Acetyl-CoA + H2O + Glyoxylate (R00472, EC 2.3.3.9). Catalysed by malate synthase: K426_12435. Alternatively: L-Malyl-CoA <=> Acetyl-CoA + Glyoxylate (R00473). No gene is listed for this reaction. Then: L-Malyl-CoA + H2O <=> (S)-Malate + CoA (R10612, EC 3.1.2.30). Catalysed by (3S)-malyl-CoA thioesterase: K426_06735.
6) (S)-Malate <=> Oxaloacetate. Reaction R00342 (K426_14880), as in step 10 of module M00009.

Entner-Doudoroff pathway, glucose-6P => glyceraldehyde-3P + pyruvate (module M00008, complete in this genome):
1) beta-D-Glucose 6-phosphate => D-Glucono-1,5-lactone 6-phosphate. Reaction R02736 (K426_10050, K426_14195, K426_27955), as in step 1 of module M00004.
2) D-Glucono-1,5-lactone 6-phosphate => 6-Phospho-D-gluconate. Reaction R02035 (K426_14180, K426_27970), as in step 2 of module M00004.
3) 6-Phospho-D-gluconate => 2-Dehydro-3-deoxy-6-phospho-D-gluconate. 6-Phospho-D-gluconate <=> 2-Dehydro-3-deoxy-6-phospho-D-gluconate + H2O (R02036, EC 4.2.1.12). Catalysed by phosphogluconate dehydratase: K426_14200.
4) 2-Dehydro-3-deoxy-6-phospho-D-gluconate <=> D-Glyceraldehyde 3-phosphate + Pyruvate (R05605, EC 4.1.2.14). Catalysed by 2-dehydro-3-deoxyphosphogluconate aldolase / (4S)-4-hydroxy-2-oxoglutarate aldolase: K426_14210.

Glycine cleavage system (module M00621, complete in this genome):
1) Glycine + Lipoylprotein <=> [Protein]-S8-aminomethyldihydrolipoyllysine + CO2 (R03425, EC 1.4.4.2). Catalysed by glycine cleavage system P protein (glycine dehydrogenase) subunit 1: K426_16540; glycine cleavage system P protein (glycine dehydrogenase) subunit 2: K426_16535.
2) [Protein]-S8-aminomethyldihydrolipoyllysine + Tetrahydrofolate <=> Dihydrolipoylprotein + 5,10-Methylenetetrahydrofolate + Ammonia (R04125, EC 2.1.2.10). Catalysed by glycine cleavage system T protein (aminomethyltransferase): gcvT (K426_16550).
3) Dihydrolipoylprotein => Lipoylprotein. Dihydrolipoylprotein + NAD+ <=> Lipoylprotein + NADH + H+ (R03815, EC 1.8.1.4). Catalysed by dihydrolipoyl dehydrogenase: K426_14080, K426_14860.
4) From the substrate of step 2: Glycine + Tetrahydrofolate => Ammonia + 5,10-Methylenetetrahydrofolate. Glycine + Tetrahydrofolate + NAD+ <=> 5,10-Methylenetetrahydrofolate + Ammonia + CO2 + NADH + H+ (R01221, EC 1.4.1.27). Catalysed by glycine cleavage system P protein (glycine dehydrogenase) subunit 1: K426_16540; glycine cleavage system P protein (glycine dehydrogenase) subunit 2: K426_16535; dihydrolipoyl dehydrogenase: K426_14080, K426_14860; glycine cleavage system T protein (aminomethyltransferase): gcvT; glycine cleavage system H protein: K426_16545.

Serine biosynthesis, glycerate-3P => serine (module M00020, complete in this genome):
1) 3-Phospho-D-glycerate => 3-Phosphonooxypyruvate. 3-Phospho-D-glycerate + NAD+ <=> 3-Phosphonooxypyruvate + NADH + H+ (R01513, EC 1.1.1.95). Catalysed by D-3-phosphoglycerate dehydrogenase / 2-oxoglutarate reductase: K426_00550, K426_21919.
2) 3-Phosphonooxypyruvate => O-Phospho-L-serine. O-Phospho-L-serine + 2-Oxoglutarate <=> 3-Phosphonooxypyruvate + L-Glutamate (R04173, EC 2.6.1.52). Catalysed by phosphoserine aminotransferase: K426_00555.
3) O-Phospho-L-serine => L-Serine. O-Phospho-L-serine + H2O <=> L-Serine + Orthophosphate (R00582, EC 3.1.3.3). Catalysed by phosphoserine phosphatase: K426_12050.

Propanoyl-CoA metabolism, propanoyl-CoA => succinyl-CoA (module M00741, complete in this genome):
1) Propanoyl-CoA => (S)-Methylmalonyl-CoA. ATP + Propanoyl-CoA + HCO3- <=> ADP + Orthophosphate + (S)-Methylmalonyl-CoA (R01859, EC 6.4.1.3). Catalysed by propionyl-CoA carboxylase alpha subunit: K426_09240; propionyl-CoA carboxylase beta subunit: K426_09220.
2) (S)-Methylmalonyl-CoA => (R)-Methylmalonyl-CoA. (R)-Methylmalonyl-CoA <=> (S)-Methylmalonyl-CoA (R02765, EC 5.1.99.1). Catalysed by methylmalonyl-CoA/ethylmalonyl-CoA epimerase: K426_09225, K426_23979.
3) (R)-Methylmalonyl-CoA <=> Succinyl-CoA (R00833, EC 5.4.99.2). Catalysed by methylmalonyl-CoA mutase: K426_09230.

Cysteine biosynthesis, serine => cysteine (module M00021, complete in this genome):
1) L-Serine => O-Acetyl-L-serine. L-Serine + Acetyl-CoA <=> O-Acetyl-L-serine + CoA (R00586, EC 2.3.1.30). Catalysed by serine O-acetyltransferase: K426_14315, K426_15030, K426_21199.
2) O-Acetyl-L-serine + Hydrogen sulfide => L-Cysteine. O-Acetyl-L-serine + Hydrogen sulfide <=> L-Cysteine + Acetate (R00897, EC 2.5.1.47). Catalysed by cysteine synthase: K426_01290, K426_16660, K426_17585.

Phosphate acetyltransferase-acetate kinase pathway, acetyl-CoA => acetate (module M00579, complete in this genome):
1) Acetyl-CoA <=> Acetyl phosphate. Acetyl-CoA + Orthophosphate <=> CoA + Acetyl phosphate (R00230, EC 2.3.1.8). Catalysed by phosphate acetyltransferase: K426_10260, K426_19275.
2) Acetyl phosphate <=> Acetate. ATP + Acetate <=> ADP + Acetyl phosphate (R00315, EC 2.7.2.1). Catalysed by acetate kinase: K426_10255, K426_19270.

CAM (Crassulacean acid metabolism), light (module M00169, complete in this genome):
1) (S)-Malate <=> Pyruvate + CO2. (S)-Malate + NADP+ <=> Pyruvate + CO2 + NADPH + H+ (R00216, EC 1.1.1.40). Catalysed by malate dehydrogenase (oxaloacetate-decarboxylating)(NADP+): K426_12425, K426_20945.
2) Pyruvate => Phosphoenolpyruvate. ATP + Pyruvate + Orthophosphate <=> AMP + Phosphoenolpyruvate + Diphosphate (R00206, EC 2.7.9.1). Catalysed by pyruvate, orthophosphate dikinase: K426_13555.

Reductive pentose phosphate cycle (Calvin cycle) (module M00165, partly present):
1) CO2 + D-Ribulose 1,5-bisphosphate => 3-Phospho-D-glycerate. Reaction R00024. No gene is listed for this step.
2) 3-Phospho-D-glycerate <=> 3-Phospho-D-glyceroyl phosphate. Reaction R01512 (pgk), as in step 7 of module M00001.
3) 3-Phospho-D-glyceroyl phosphate <=> D-Glyceraldehyde 3-phosphate. Reaction R01061 (K426_07870), as in step 6 of module M00001.
4) D-Glyceraldehyde 3-phosphate <=> Glycerone phosphate. Reaction R01015 (K426_15755), as in step 5 of module M00001.
5) D-Glyceraldehyde 3-phosphate + Glycerone phosphate <=> D-Fructose 1,6-bisphosphate. Reaction R01068 (K426_07880, K426_10175), as in step 4 of module M00001.
6) D-Fructose 1,6-bisphosphate => D-Fructose 6-phosphate. D-Fructose 1,6-bisphosphate + H2O <=> D-Fructose 6-phosphate + Orthophosphate (R00762, EC 3.1.3.11). Catalysed by fructose-1,6-bisphosphatase I: K426_07245; fructose-1,6-bisphosphatase II / sedoheptulose-1,7-bisphosphatase: glpX (K426_17990).
7) D-Fructose 6-phosphate + D-Glyceraldehyde 3-phosphate <=> D-Erythrose 4-phosphate + D-Xylulose 5-phosphate. Reaction R01067 (K426_07865, K426_10035, K426_27940), as in step 8 of module M00004.
8) D-Erythrose 4-phosphate + Glycerone phosphate => Sedoheptulose 1,7-bisphosphate. Sedoheptulose 1,7-bisphosphate <=> Glycerone phosphate + D-Erythrose 4-phosphate (R01829, EC 4.1.2.13). Catalysed by fructose-bisphosphate aldolase, class I: K426_07880; fructose-bisphosphate aldolase, class I: K426_10175.
9) From the product of step 7: D-Erythrose 4-phosphate + D-Fructose 6-phosphate <=> Sedoheptulose 7-phosphate + D-Glyceraldehyde 3-phosphate. Reaction R08575 (K426_15385, K426_10040, K426_27945), as in step 7 of module M00004.
10) From the product of step 8: Sedoheptulose 1,7-bisphosphate => Sedoheptulose 7-phosphate. Sedoheptulose 1,7-bisphosphate + H2O <=> Sedoheptulose 7-phosphate + Orthophosphate (R01845, EC 3.1.3.11, 3.1.3.37). Catalysed by fructose-1,6-bisphosphatase II / sedoheptulose-1,7-bisphosphatase: glpX.
11) Sedoheptulose 7-phosphate + D-Glyceraldehyde 3-phosphate <=> D-Ribose 5-phosphate + D-Xylulose 5-phosphate. Reaction R01641 (K426_07865, K426_10035, K426_27940), as in step 6 of module M00004.
12) D-Ribose 5-phosphate <=> D-Ribulose 5-phosphate. Reaction R01056 (K426_10030, K426_27935, K426_12345), as in step 5 of module M00004.
13) From the product of step 11: D-Xylulose 5-phosphate <=> D-Ribulose 5-phosphate. Reaction R01529 (K426_10060, K426_20585), as in step 4 of module M00004.
14) D-Ribulose 5-phosphate => D-Ribulose 1,5-bisphosphate. Reaction R01523. No gene is listed for this step.

Ethylmalonyl pathway (module M00373, partly present):
1) Acetyl-CoA <=> Acetoacetyl-CoA. 2 Acetyl-CoA <=> CoA + Acetoacetyl-CoA (R00238, EC 2.3.1.16, 2.3.1.9). Catalysed by acetyl-CoA C-acetyltransferase: K426_00810, K426_03390, K426_08965, K426_10315, K426_12265, K426_13230, K426_13815, K426_14160, K426_16170, K426_22604, K426_23004, K426_23099, K426_23459, K426_23554, K426_23909, K426_25009, K426_28095, K426_28415.
2) Acetoacetyl-CoA <=> (R)-3-Hydroxybutanoyl-CoA. (R)-3-Hydroxybutanoyl-CoA + NADP+ <=> Acetoacetyl-CoA + NADPH + H+ (R01977, EC 1.1.1.36). Catalysed by acetoacetyl-CoA reductase: K426_10310, K426_10325, K426_17530.
3) (R)-3-Hydroxybutanoyl-CoA <=> Crotonoyl-CoA. Reaction R03027. No gene is listed for this step.
4) Crotonoyl-CoA => (2S)-Ethylmalonyl-CoA. Reaction R09291. No gene is listed for this step.
5) (2S)-Ethylmalonyl-CoA <=> (2R)-Ethylmalonyl-CoA (R09979, EC 5.1.99.1). Catalysed by methylmalonyl-CoA/ethylmalonyl-CoA epimerase: K426_09225, K426_23979.
6) (2R)-Ethylmalonyl-CoA => (2S)-Methylsuccinyl-CoA. Reaction R09292. No gene is listed for this step.
7) (2S)-Methylsuccinyl-CoA => 2-Methylfumaryl-CoA. (2S)-Methylsuccinyl-CoA + Electron-transferring flavoprotein <=> 2-Methylfumaryl-CoA + Reduced electron-transferring flavoprotein (R09293, EC 1.3.8.12). Catalysed by (2S)-methylsuccinyl-CoA dehydrogenase: K426_13845.
8) 2-Methylfumaryl-CoA <=> L-erythro-3-Methylmalyl-CoA. Reaction R05076. No gene is listed for this step.
9) L-erythro-3-Methylmalyl-CoA <=> Propanoyl-CoA + Glyoxylate. Reaction R00934. No gene is listed for this step.
10) Glyoxylate <=> L-Malyl-CoA. Reaction R00473. No gene is listed for this step.
11) L-Malyl-CoA => (S)-Malate. Reaction R10612 (K426_06735), as in step 5 of module M00012.
12) From the product of step 9: Propanoyl-CoA => (S)-Methylmalonyl-CoA. Reaction R01859 (K426_09240, K426_09220), as in step 1 of module M00741.
13) (S)-Methylmalonyl-CoA => (R)-Methylmalonyl-CoA. Reaction R02765 (K426_09225, K426_23979), as in step 2 of module M00741.
14) (R)-Methylmalonyl-CoA => Succinyl-CoA. Reaction R00833 (K426_09230), as in step 3 of module M00741.

Reductive citrate cycle (Arnon-Buchanan cycle) (module M00173, partly present):
1) Acetyl-CoA <=> Pyruvate. Reaction R01196 or R10866. No gene is listed for this step.
2) Pyruvate => Phosphoenolpyruvate. ATP + Pyruvate + H2O <=> AMP + Phosphoenolpyruvate + Orthophosphate (R00199, EC 2.7.9.2). Catalysed by pyruvate, water dikinase: K426_10165, K426_19105, K426_26935. Alternatively: Reaction R00206 (K426_13555), as in step 2 of module M00169.
3) Phosphoenolpyruvate => Oxaloacetate. Orthophosphate + Oxaloacetate <=> H2O + Phosphoenolpyruvate + CO2 (R00345, EC 4.1.1.31). Catalysed by phosphoenolpyruvate carboxylase: K426_03855.
4) Oxaloacetate <=> (S)-Malate. Reaction R00342 (K426_14880), as in step 10 of module M00009.
5) (S)-Malate <=> Fumarate. Reaction R01082 (K426_18195, fumC), as in step 9 of module M00009.
6) Fumarate <=> Succinate. Reaction R02164 (sdhA, sdhB, K426_06535, K426_06540), as in step 8 of module M00009.
7) Succinate <=> Succinyl-CoA. Reaction R00405 (K426_14875, sucC), as in step 7 of module M00009.
8) Succinyl-CoA <=> 2-Oxoglutarate. Reaction R01197. No gene is listed for this step.
9) 2-Oxoglutarate <=> Isocitrate. Reaction R00267 (K426_14810), as in step 3 of module M00009.
10) Isocitrate => cis-Aconitate. Reaction R01900 (K426_14545), as in step 2 of module M00009.
11) cis-Aconitate => Citrate. Reaction R01325 (K426_14545), as in step 2 of module M00009.
12) Citrate => (3S)-Citryl-CoA. Reaction R01322. No gene is listed for this step.
13) (3S)-Citryl-CoA => Oxaloacetate + Acetyl-CoA. Reaction R00354. No gene is listed for this step.

Further reactions:
  Acetyl-CoA => Malonyl-CoA. ATP + Acetyl-CoA + HCO3- <=> ADP + Orthophosphate + Malonyl-CoA (R00742, EC 6.4.1.2). Catalysed by acetyl-CoA carboxylase, biotin carboxylase subunit: K426_06640; acetyl-CoA carboxylase carboxyl transferase subunit alpha: K426_06875; acetyl-CoA carboxylase carboxyl transferase subunit beta: K426_13090; acetyl-CoA carboxylase biotin carboxyl carrier protein: K426_06645.
  3-Hydroxypropionyl-CoA => Propenoyl-CoA. 3-Hydroxypropionyl-CoA <=> Propenoyl-CoA + H2O (R03045, EC 4.2.1.17). Catalysed by 3-hydroxyacyl-CoA dehydrogenase / enoyl-CoA hydratase / 3-hydroxybutyryl-CoA epimerase: K426_14165, K426_23904.
  2-Methylfumaryl-CoA <=> 3-Methylfumaryl-CoA (R09283, EC 5.4.1.3). Catalysed by 2-methylfumaryl-CoA isomerase: K426_13800.
  3-Methylfumaryl-CoA => (3S)-Citramalyl-CoA. 3-Methylfumaryl-CoA + H2O <=> (3S)-Citramalyl-CoA (R09282, EC 4.2.1.153). Catalysed by 3-methylfumaryl-CoA hydratase: K426_13805, K426_15975, K426_18725, K426_23319.
  Crotonoyl-CoA <=> (S)-3-Hydroxybutanoyl-CoA. (S)-3-Hydroxybutanoyl-CoA <=> Crotonoyl-CoA + H2O (R03026, EC 4.2.1.17). Catalysed by 3-hydroxyacyl-CoA dehydrogenase / enoyl-CoA hydratase / 3-hydroxybutyryl-CoA epimerase: K426_14165, K426_23904.
  (S)-3-Hydroxybutanoyl-CoA <=> Acetoacetyl-CoA. (S)-3-Hydroxybutanoyl-CoA + NAD+ <=> Acetoacetyl-CoA + NADH + H+ (R01975, EC 1.1.1.35). Catalysed by 3-hydroxyacyl-CoA dehydrogenase / enoyl-CoA hydratase / 3-hydroxybutyryl-CoA epimerase: K426_14165, K426_23904; 3-hydroxyacyl-CoA dehydrogenase: K426_00820, K426_12215, K426_23104, K426_25019.
  Hydrogen peroxide => Oxygen. 2 Hydrogen peroxide <=> Oxygen + 2 H2O (R00009, EC 1.11.1.6). Catalysed by catalase: K426_27850.
  Glycine => L-Serine. 5,10-Methylenetetrahydrofolate + Glycine + H2O <=> Tetrahydrofolate + L-Serine (R00945, EC 2.1.2.1). Catalysed by glycine hydroxymethyltransferase: glyA (K426_12340).
  D-Glycerate => 3-Phospho-D-glycerate. ATP + D-Glycerate <=> ADP + 3-Phospho-D-glycerate (R01514, EC 2.7.1.31). Catalysed by D-glycerate 3-kinase: K426_17455.
  5,10-Methylenetetrahydromethanopterin => 5-Methyl-5,6,7,8-tetrahydromethanopterin. 5,10-Methylenetetrahydromethanopterin + Reduced coenzyme F420 <=> 5-Methyl-5,6,7,8-tetrahydromethanopterin + Coenzyme F420 (R04464, EC 1.5.98.2). Catalysed by 5,10-methylenetetrahydromethanopterin reductase: K426_23754, K426_23849.
  Acetate => Acetyl-CoA. ATP + Acetate + CoA <=> AMP + Diphosphate + Acetyl-CoA (R00235, EC 6.2.1.1). Catalysed by acetyl-CoA synthetase: K426_15145, K426_20110, K426_23314, K426_25179.
  10-Formyltetrahydrofolate => 5,10-Methenyltetrahydrofolate. 5,10-Methenyltetrahydrofolate + H2O <=> 10-Formyltetrahydrofolate + H+ (R01655, EC 3.5.4.9). Catalysed by methylenetetrahydrofolate dehydrogenase (NADP+) / methenyltetrahydrofolate cyclohydrolase: K426_06495.
  5,10-Methenyltetrahydrofolate => 5,10-Methylenetetrahydrofolate. 5,10-Methylenetetrahydrofolate + NADP+ <=> 5,10-Methenyltetrahydrofolate + NADPH (R01220, EC 1.5.1.5). Catalysed by methylenetetrahydrofolate dehydrogenase (NADP+) / methenyltetrahydrofolate cyclohydrolase: K426_06495.
  5,10-Methylenetetrahydrofolate => 5-Methyltetrahydrofolate. 5-Methyltetrahydrofolate + NAD+ <=> 5,10-Methylenetetrahydrofolate + NADH + H+ (R07168, EC 1.5.1.54). Catalysed by methylenetetrahydrofolate reductase (NADH): K426_05805.
  3-Oxopropanoate => Acetyl-CoA. 3-Oxopropanoate + CoA + NAD+ <=> Acetyl-CoA + CO2 + NADH + H+ (R00705, EC 1.2.1.18, 1.2.1.27). Catalysed by malonate-semialdehyde dehydrogenase (acetylating) / methylmalonate-semialdehyde dehydrogenase: K426_22059.
  3-Oxopropanoate => Acetyl-CoA. 3-Oxopropanoate + CoA + NADP+ <=> Acetyl-CoA + CO2 + NADPH + H+ (R00706, EC 1.2.1.18). Catalysed by malonate-semialdehyde dehydrogenase (acetylating) / methylmalonate-semialdehyde dehydrogenase: K426_22059.
  Oxaloacetate => Phosphoenolpyruvate. ATP + Oxaloacetate <=> ADP + Phosphoenolpyruvate + CO2 (R00341, EC 4.1.1.49). Catalysed by phosphoenolpyruvate carboxykinase (ATP): K426_03370, K426_06080.
  D-Ribose 5-phosphate <=> 5-Phospho-alpha-D-ribose 1-diphosphate. ATP + D-Ribose 5-phosphate <=> AMP + 5-Phospho-alpha-D-ribose 1-diphosphate (R01049, EC 2.7.6.1). Catalysed by ribose-phosphate pyrophosphokinase: K426_17930, K426_22634, K426_26915, K426_27215.
  2-Oxoglutarate <=> L-Glutamate. L-Glutamate + NADP+ + H2O <=> 2-Oxoglutarate + Ammonia + NADPH + H+ (R00248, EC 1.4.1.3). Catalysed by glutamate dehydrogenase (NAD(P)+): K426_07045.
  (Z)-But-2-ene-1,2,3-tricarboxylate <=> (2S,3R)-3-Hydroxybutane-1,2,3-tricarboxylate. (2S,3R)-3-Hydroxybutane-1,2,3-tricarboxylate <=> (Z)-But-2-ene-1,2,3-tricarboxylate + H2O (R04425, EC 4.2.1.99). Catalysed by aconitate hydratase A / 2-methylisocitrate dehydratase: K426_14545.
  Pyruvate => Acetyl-CoA. Pyruvate + CoA + NAD+ <=> Acetyl-CoA + CO2 + NADH + H+ (R00209, EC 1.2.1.104). Catalysed by pyruvate dehydrogenase E1 component subunit alpha: K426_11965; pyruvate dehydrogenase E1 component subunit beta: K426_11970; pyruvate dehydrogenase E1 component: K426_25359, K426_28265; dihydrolipoyl dehydrogenase: K426_14080, K426_14860; pyruvate dehydrogenase E2 component (dihydrolipoyllysine-residue acetyltransferase): K426_14090, K426_25354, K426_28270.
  (S)-3-Hydroxybutanoyl-CoA <=> Acetoacetyl-CoA. (S)-3-Hydroxybutanoyl-CoA + NADP+ <=> Acetoacetyl-CoA + NADPH + H+ (R01976, EC 1.1.1.157). Catalysed by 3-hydroxybutyryl-CoA dehydrogenase: K426_01075.
  2-Oxoglutarate => Succinyl-CoA. 2-Oxoglutarate + CoA + NAD+ <=> Succinyl-CoA + CO2 + NADH + H+ (R08549, EC 1.2.1.105). Catalysed by 2-oxoglutarate dehydrogenase E1 component: sucA; dihydrolipoyl dehydrogenase: K426_14080, K426_14860; 2-oxoglutarate dehydrogenase E2 component (dihydrolipoamide succinyltransferase): K426_14865.
  alpha-D-Glucose 6-phosphate <=> beta-D-Fructose 6-phosphate (R02740, EC 5.3.1.9). Catalysed by glucose-6-phosphate isomerase: pgi; transaldolase / glucose-6-phosphate isomerase: K426_10040, K426_27945.
  L-Serine => Ammonia + Pyruvate. L-Serine <=> Pyruvate + Ammonia (R00220, EC 4.3.1.17, 4.3.1.19). Catalysed by L-serine dehydratase: K426_07755, K426_16160; threonine dehydratase: K426_06230, K426_08525.
  Formate => CO2. Formate + NAD+ <=> H+ + CO2 + NADH (R00519, EC 1.17.1.9). Catalysed by formate dehydrogenase major subunit: K426_23169; formate dehydrogenase iron-sulfur subunit: K426_23174; formate dehydrogenase subunit delta: K426_23164; formate dehydrogenase subunit gamma: K426_23179.
  Formaldehyde => Formate. S-Formylglutathione + H2O <=> Formate + Glutathione (R00527, EC 3.1.2.12). Catalysed by S-formylglutathione hydrolase: K426_15790.
  Formaldehyde => Formate. S-(Hydroxymethyl)glutathione + NAD+ <=> S-Formylglutathione + NADH + H+ (R06983, EC 1.1.1.284). Catalysed by S-(hydroxymethyl)glutathione dehydrogenase / alcohol dehydrogenase: K426_15800, K426_16040, K426_23349.
  D-Glucono-1,5-lactone => D-Gluconic acid. D-Glucono-1,5-lactone + H2O <=> D-Gluconic acid (R01519, EC 3.1.1.17). Catalysed by gluconolactonase: K426_12200, K426_24299, K426_28290.

Modules complete in this genome:
  Serine biosynthesis, glycerate-3P => serine (M00020)
  Cysteine biosynthesis, serine => cysteine (M00021)
  Citrate cycle, first carbon oxidation, oxaloacetate => 2-oxoglutarate (M00010)
  Citrate cycle, second carbon oxidation, 2-oxoglutarate => oxaloacetate (M00011)
  Glyoxylate cycle (M00012)
  Glycolysis, core module involving three-carbon compounds (M00002)
  Pentose phosphate pathway (Pentose phosphate cycle) (M00004)
  PRPP biosynthesis, ribose-5P => PRPP (M00005)
  Pentose phosphate pathway, oxidative phase, glucose-6P => ribulose-5P (M00006)
  Glycolysis (Embden-Meyerhof pathway), glucose => pyruvate (M00001)
  Pentose phosphate pathway, non-oxidative phase, fructose-6P => ribose-5P (M00007)
  Entner-Doudoroff pathway, glucose-6P => glyceraldehyde-3P + pyruvate (M00008)
  Citrate cycle (TCA cycle, Krebs cycle) (M00009)
  Propanoyl-CoA metabolism, propanoyl-CoA => succinyl-CoA (M00741)
  Glycine cleavage system (M00621)
  Phosphate acetyltransferase-acetate kinase pathway, acetyl-CoA => acetate (M00579)
  CAM (Crassulacean acid metabolism), dark (M00168)
  Pyruvate oxidation, pyruvate => acetyl-CoA (M00307)
  CAM (Crassulacean acid metabolism), light (M00169)
